# Carbon metabolism - Grimontia hollisae
KEGG pathway gho01200
Organism: Grimontia hollisae (Prokaryotes > Bacteria > other Gammaproteobacteria > Grimontia)
Derived from the reference map by orthology, which does not show that the pathway is active here.
Class: Pathway map

Carbon metabolism is the most basic aspect of life. This map presents an overall view of central carbon metabolism, where the number of carbons is shown for each compound denoted by a circle, excluding a cofactor (CoA, CoM, THF, or THMPT) that is replaced by an asterisk. The map contains carbon utilization pathways of glycolysis (map00010), pentose phosphate pathway (map00030), and citrate cycle (map00020), and six known carbon fixation pathways (map00710 and map00720) as well as some pathways of methane metabolism (map00680). The six carbon fixation pathways are: (1) reductive pentose phosphate cycle (Calvin cycle) in plants and cyanobacteria that perform oxygenic photosynthesis, (2) reductive citrate cycle in photosynthetic green sulfur bacteria and some chemolithoautotrophs, (3) 3-hydroxypropionate bi-cycle in photosynthetic green nonsulfur bacteria, two variants of 4-hydroxybutyrate pathways in Crenarchaeota called (4) hydroxypropionate-hydroxybutyrate cycle and (5) dicarboxylate-hydroxybutyrate cycle, and (6) reductive acetyl-CoA pathway in methanogenic bacteria.

Pentose phosphate pathway (Pentose phosphate cycle) (module M00004, complete in this genome)
Step 1: beta-D-Glucose 6-phosphate => D-Glucono-1,5-lactone 6-phosphate. beta-D-Glucose 6-phosphate + NADP+ <=> D-Glucono-1,5-lactone 6-phosphate + NADPH + H+ (R02736, EC 1.1.1.363, 1.1.1.49). Catalysed by glucose-6-phosphate 1-dehydrogenase: AL542_15220. Alternatively: beta-D-Glucose 6-phosphate + NAD+ <=> D-Glucono-1,5-lactone 6-phosphate + NADH + H+ (R10907, EC 1.1.1.363). Catalysed by glucose-6-phosphate 1-dehydrogenase: AL542_15220.
Step 2: D-Glucono-1,5-lactone 6-phosphate => 6-Phospho-D-gluconate. D-Glucono-1,5-lactone 6-phosphate + H2O <=> 6-Phospho-D-gluconate (R02035, EC 3.1.1.31). Catalysed by 6-phosphogluconolactonase: pgl (AL542_15215).
Step 3: 6-Phospho-D-gluconate => D-Ribulose 5-phosphate. 6-Phospho-D-gluconate + NADP+ <=> D-Ribulose 5-phosphate + CO2 + NADPH + H+ (R01528, EC 1.1.1.44). Catalysed by 6-phosphogluconate dehydrogenase: AL542_15210. Alternatively: 6-Phospho-D-gluconate + NAD+ <=> D-Ribulose 5-phosphate + CO2 + NADH + H+ (R10221, EC 1.1.1.343). Catalysed by 6-phosphogluconate dehydrogenase: AL542_15210.
Step 4: D-Ribulose 5-phosphate <=> D-Xylulose 5-phosphate (R01529, EC 5.1.3.1). Catalysed by ribulose-phosphate 3-epimerase: AL542_08355.
Step 5: From the product of step 3: D-Ribulose 5-phosphate <=> D-Ribose 5-phosphate. D-Ribose 5-phosphate <=> D-Ribulose 5-phosphate (R01056, EC 5.3.1.6). Catalysed by ribose 5-phosphate isomerase A: AL542_06815.
Step 6: D-Ribose 5-phosphate + D-Xylulose 5-phosphate <=> Sedoheptulose 7-phosphate + D-Glyceraldehyde 3-phosphate. Sedoheptulose 7-phosphate + D-Glyceraldehyde 3-phosphate <=> D-Ribose 5-phosphate + D-Xylulose 5-phosphate (R01641, EC 2.2.1.1). Catalysed by transketolase: tkt (AL542_01075), tkt (AL542_07010), tkt (AL542_16835).
Step 7: Sedoheptulose 7-phosphate + D-Glyceraldehyde 3-phosphate <=> D-Erythrose 4-phosphate + D-Fructose 6-phosphate (R08575, EC 2.2.1.2). Catalysed by transaldolase: tal (AL542_01080).
Step 8: D-Erythrose 4-phosphate + D-Xylulose 5-phosphate <=> D-Fructose 6-phosphate + D-Glyceraldehyde 3-phosphate. D-Fructose 6-phosphate + D-Glyceraldehyde 3-phosphate <=> D-Erythrose 4-phosphate + D-Xylulose 5-phosphate (R01067, EC 2.2.1.1). Catalysed by transketolase: tkt.
Step 9: D-Fructose 6-phosphate <=> alpha-D-Glucose 6-phosphate. alpha-D-Glucose 6-phosphate <=> D-Fructose 6-phosphate (R13199, EC 5.3.1.9). Catalysed by glucose-6-phosphate isomerase: AL542_11295.
Step 10: alpha-D-Glucose 6-phosphate <=> beta-D-Glucose 6-phosphate (R02739, EC 5.3.1.9). Catalysed by glucose-6-phosphate isomerase: AL542_11295.

Citrate cycle (TCA cycle, Krebs cycle) (module M00009, complete in this genome)
Step 1: Acetyl-CoA + Oxaloacetate <=> Citrate. Citrate + CoA <=> Acetyl-CoA + H2O + Oxaloacetate (R00351, EC 2.3.3.1, 2.3.3.5). Catalysed by citrate synthase: gltA (AL542_04480); 2-methylcitrate synthase: AL542_15430.
Step 2: Citrate => Isocitrate. Citrate <=> cis-Aconitate + H2O (R01325, EC 4.2.1.3). Catalysed by aconitate hydratase 2 / 2-methylisocitrate dehydratase: acnB (AL542_07340). Then: Isocitrate <=> cis-Aconitate + H2O (R01900, EC 4.2.1.3). Catalysed by aconitate hydratase 2 / 2-methylisocitrate dehydratase: acnB. Alternatively: Citrate <=> Isocitrate (R01324, EC 4.2.1.3). Catalysed by aconitate hydratase 2 / 2-methylisocitrate dehydratase: acnB.
Step 3: Isocitrate => 2-Oxoglutarate. Isocitrate + NADP+ <=> Oxalosuccinate + NADPH + H+ (R01899, EC 1.1.1.42). Catalysed by isocitrate dehydrogenase: AL542_14515. Then: Oxalosuccinate <=> 2-Oxoglutarate + CO2 (R00268, EC 1.1.1.42). Catalysed by isocitrate dehydrogenase: AL542_14515. Alternatively: Isocitrate + NADP+ <=> 2-Oxoglutarate + CO2 + NADPH + H+ (R00267, EC 1.1.1.42). Catalysed by isocitrate dehydrogenase: AL542_14515.
Step 4: 2-Oxoglutarate + Enzyme N6-(lipoyl)lysine => [Dihydrolipoyllysine-residue succinyltransferase] S-succinyldihydrolipoyllysine. 2-Oxoglutarate + Thiamin diphosphate <=> 3-Carboxy-1-hydroxypropyl-ThPP + CO2 (R00621, EC 1.2.4.2). Catalysed by 2-oxoglutarate dehydrogenase E1 component: AL542_04455. Then: 3-Carboxy-1-hydroxypropyl-ThPP + Enzyme N6-(lipoyl)lysine <=> [Dihydrolipoyllysine-residue succinyltransferase] S-succinyldihydrolipoyllysine + Thiamin diphosphate (R03316, EC 1.2.4.2). Catalysed by 2-oxoglutarate dehydrogenase E1 component: AL542_04455. Alternatively: 2-Oxoglutarate + Enzyme N6-(lipoyl)lysine <=> [Dihydrolipoyllysine-residue succinyltransferase] S-succinyldihydrolipoyllysine + CO2 (R01700, EC 1.2.4.2). Catalysed by 2-oxoglutarate dehydrogenase E1 component: AL542_04455.
Step 5: [Dihydrolipoyllysine-residue succinyltransferase] S-succinyldihydrolipoyllysine => Succinyl-CoA + Enzyme N6-(dihydrolipoyl)lysine. Succinyl-CoA + Enzyme N6-(dihydrolipoyl)lysine <=> CoA + [Dihydrolipoyllysine-residue succinyltransferase] S-succinyldihydrolipoyllysine (R02570, EC 2.3.1.61). Catalysed by 2-oxoglutarate dehydrogenase E2 component (dihydrolipoamide succinyltransferase): AL542_04450.
Step 6: Enzyme N6-(dihydrolipoyl)lysine => Enzyme N6-(lipoyl)lysine. Enzyme N6-(dihydrolipoyl)lysine + NAD+ <=> Enzyme N6-(lipoyl)lysine + NADH + H+ (R07618, EC 1.8.1.4). Catalysed by dihydrolipoyl dehydrogenase: lpdA (AL542_07350), AL542_08420.
Step 7: Succinyl-CoA <=> Succinate. ATP + Succinate + CoA <=> ADP + Orthophosphate + Succinyl-CoA (R00405, EC 6.2.1.5). Catalysed by succinyl-CoA synthetase alpha subunit: AL542_04440; succinyl-CoA synthetase beta subunit: AL542_04445.
Step 8: Succinate <=> Fumarate. Quinone + Succinate <=> Hydroquinone + Fumarate (R02164, EC 1.3.5.1). Catalysed by succinate dehydrogenase flavoprotein subunit: AL542_04465; succinate dehydrogenase iron-sulfur subunit: sdhB (AL542_04460); succinate dehydrogenase cytochrome b subunit: AL542_04475; succinate dehydrogenase membrane anchor subunit: sdhD (AL542_04470); succinate dehydrogenase flavoprotein subunit: AL542_11110; succinate dehydrogenase iron-sulfur subunit: AL542_11105; succinate dehydrogenase subunit C: AL542_11100; succinate dehydrogenase subunit D: AL542_11095.
Step 9: Fumarate <=> (S)-Malate. (S)-Malate <=> Fumarate + H2O (R01082, EC 4.2.1.2). Catalysed by fumarate hydratase, class I: AL542_15910; fumarate hydratase, class II: aspA (AL542_02710).
Step 10: (S)-Malate <=> Oxaloacetate. (S)-Malate + NAD+ <=> Oxaloacetate + NADH + H+ (R00342, EC 1.1.1.37). Catalysed by malate dehydrogenase: AL542_11605.

Glycolysis, core module involving three-carbon compounds (module M00002, complete in this genome)
Step 1: Glycerone phosphate <=> D-Glyceraldehyde 3-phosphate. D-Glyceraldehyde 3-phosphate <=> Glycerone phosphate (R01015, EC 5.3.1.1). Catalysed by triosephosphate isomerase (TIM): AL542_08565.
Step 2: D-Glyceraldehyde 3-phosphate <=> 3-Phospho-D-glyceroyl phosphate. D-Glyceraldehyde 3-phosphate + Orthophosphate + NAD+ <=> 3-Phospho-D-glyceroyl phosphate + NADH + H+ (R01061, EC 1.2.1.12). Catalysed by glyceraldehyde 3-phosphate dehydrogenase (phosphorylating): AL542_00895, gap (AL542_14165).
Step 3: 3-Phospho-D-glyceroyl phosphate <=> 3-Phospho-D-glycerate. ATP + 3-Phospho-D-glycerate <=> ADP + 3-Phospho-D-glyceroyl phosphate (R01512, EC 2.7.2.3). Catalysed by phosphoglycerate kinase: pgk (AL542_07000).
Step 4: 3-Phospho-D-glycerate <=> 2-Phospho-D-glycerate. 2-Phospho-D-glycerate <=> 3-Phospho-D-glycerate (R01518, EC 5.4.2.12). Catalysed by 2,3-bisphosphoglycerate-independent phosphoglycerate mutase: AL542_08620.
Step 5: 2-Phospho-D-glycerate <=> Phosphoenolpyruvate. 2-Phospho-D-glycerate <=> Phosphoenolpyruvate + H2O (R00658, EC 4.2.1.11). Catalysed by enolase 1/2/3: AL542_06860.
Step 6: Phosphoenolpyruvate => Pyruvate. ATP + Pyruvate <=> ADP + Phosphoenolpyruvate (R00200, EC 2.7.1.40). Catalysed by pyruvate kinase: AL542_11785, pyk (AL542_14855).

Methylcitrate cycle (module M00982, complete in this genome)
Step 1: Oxaloacetate + Propanoyl-CoA <=> 2-Methylcitrate. 2-Methylcitrate + CoA <=> Propanoyl-CoA + Oxaloacetate + H2O (R00931, EC 2.3.3.5). Catalysed by 2-methylcitrate synthase: AL542_15430.
Step 2: 2-Methylcitrate => 2-Methyl-trans-aconitate. Reaction R11263. No gene is listed for this step.
Step 3: 2-Methyl-trans-aconitate => (Z)-But-2-ene-1,2,3-tricarboxylate. Reaction R11264. No gene is listed for this step.
* Alternative to steps 2-3: 2-Methylcitrate => (Z)-But-2-ene-1,2,3-tricarboxylate. 2-Methylcitrate <=> (Z)-But-2-ene-1,2,3-tricarboxylate + H2O (R04424, EC 4.2.1.79). Catalysed by 2-methylcitrate dehydratase: prpD (AL542_15435).
Step 4: (Z)-But-2-ene-1,2,3-tricarboxylate <=> (2S,3R)-3-Hydroxybutane-1,2,3-tricarboxylate. (2S,3R)-3-Hydroxybutane-1,2,3-tricarboxylate <=> (Z)-But-2-ene-1,2,3-tricarboxylate + H2O (R04425, EC 4.2.1.99). Catalysed by aconitate hydratase 2 / 2-methylisocitrate dehydratase: acnB.
Step 5: (2S,3R)-3-Hydroxybutane-1,2,3-tricarboxylate <=> Succinate. (2S,3R)-3-Hydroxybutane-1,2,3-tricarboxylate <=> Pyruvate + Succinate (R00409, EC 4.1.3.30). Catalysed by isocitrate/methylisocitrate lyase: AL542_12965; methylisocitrate lyase: AL542_15425.
Step 6: Succinate <=> Fumarate. Reaction R02164 (AL542_04465, sdhB, AL542_04475, sdhD, AL542_11110, AL542_11105, AL542_11100, AL542_11095), as in step 8 of module M00009.
Step 7: Fumarate <=> (S)-Malate. Reaction R01082 (AL542_15910, aspA), as in step 9 of module M00009.
Step 8: (S)-Malate <=> Oxaloacetate. Reaction R00342 (AL542_11605), as in step 10 of module M00009.

Glyoxylate cycle (module M00012, complete in this genome)
Step 1: Acetyl-CoA + Oxaloacetate <=> Citrate. Reaction R00351 (gltA, AL542_15430), as in step 1 of module M00009.
Step 2: Citrate => cis-Aconitate. Reaction R01325 (acnB), as in step 2 of module M00009.
Step 3: cis-Aconitate => Isocitrate. Reaction R01900 (acnB), as in step 2 of module M00009.
Step 4: Isocitrate => Glyoxylate. Isocitrate <=> Succinate + Glyoxylate (R00479, EC 4.1.3.1). Catalysed by isocitrate/methylisocitrate lyase: AL542_12965.
Step 5: Acetyl-CoA + Glyoxylate <=> (S)-Malate. (S)-Malate + CoA <=> Acetyl-CoA + H2O + Glyoxylate (R00472, EC 2.3.3.9). Catalysed by malate synthase: AL542_12960.
Step 6: (S)-Malate <=> Oxaloacetate. Reaction R00342 (AL542_11605), as in step 10 of module M00009.

Entner-Doudoroff pathway, glucose-6P => glyceraldehyde-3P + pyruvate (module M00008, complete in this genome)
Step 1: beta-D-Glucose 6-phosphate => D-Glucono-1,5-lactone 6-phosphate. Reaction R02736 (AL542_15220), as in step 1 of module M00004.
Step 2: D-Glucono-1,5-lactone 6-phosphate => 6-Phospho-D-gluconate. Reaction R02035 (pgl), as in step 2 of module M00004.
Step 3: 6-Phospho-D-gluconate => 2-Dehydro-3-deoxy-6-phospho-D-gluconate. 6-Phospho-D-gluconate <=> 2-Dehydro-3-deoxy-6-phospho-D-gluconate + H2O (R02036, EC 4.2.1.12). Catalysed by phosphogluconate dehydratase: AL542_08785.
Step 4: 2-Dehydro-3-deoxy-6-phospho-D-gluconate <=> D-Glyceraldehyde 3-phosphate + Pyruvate (R05605, EC 4.1.2.14). Catalysed by 2-dehydro-3-deoxyphosphogluconate aldolase / (4S)-4-hydroxy-2-oxoglutarate aldolase: AL542_08800.

Glycine cleavage system (module M00621, complete in this genome)
Step 1: Glycine + Lipoylprotein <=> [Protein]-S8-aminomethyldihydrolipoyllysine + CO2 (R03425, EC 1.4.4.2). Catalysed by glycine cleavage system P protein (glycine dehydrogenase): gcvP (AL542_01125).
Step 2: [Protein]-S8-aminomethyldihydrolipoyllysine + Tetrahydrofolate <=> Dihydrolipoylprotein + 5,10-Methylenetetrahydrofolate + Ammonia (R04125, EC 2.1.2.10). Catalysed by glycine cleavage system T protein (aminomethyltransferase): gcvT (AL542_01145).
Step 3: Dihydrolipoylprotein => Lipoylprotein. Dihydrolipoylprotein + NAD+ <=> Lipoylprotein + NADH + H+ (R03815, EC 1.8.1.4). Catalysed by dihydrolipoyl dehydrogenase: lpdA, AL542_08420.
Step 4: From the substrate of step 2: Glycine + Tetrahydrofolate => Ammonia + 5,10-Methylenetetrahydrofolate. Glycine + Tetrahydrofolate + NAD+ <=> 5,10-Methylenetetrahydrofolate + Ammonia + CO2 + NADH + H+ (R01221, EC 1.4.1.27). Catalysed by glycine cleavage system P protein (glycine dehydrogenase): gcvP; dihydrolipoyl dehydrogenase: lpdA, AL542_08420; glycine cleavage system T protein (aminomethyltransferase): gcvT; glycine cleavage system H protein: gcvH (AL542_01130), gcvH (AL542_06980).

Serine biosynthesis, glycerate-3P => serine (module M00020, complete in this genome)
Step 1: 3-Phospho-D-glycerate => 3-Phosphonooxypyruvate. 3-Phospho-D-glycerate + NAD+ <=> 3-Phosphonooxypyruvate + NADH + H+ (R01513, EC 1.1.1.95). Catalysed by D-3-phosphoglycerate dehydrogenase / 2-oxoglutarate reductase: AL542_06810.
Step 2: 3-Phosphonooxypyruvate => O-Phospho-L-serine. O-Phospho-L-serine + 2-Oxoglutarate <=> 3-Phosphonooxypyruvate + L-Glutamate (R04173, EC 2.6.1.52). Catalysed by phosphoserine aminotransferase: AL542_14735.
Step 3: O-Phospho-L-serine => L-Serine. O-Phospho-L-serine + H2O <=> L-Serine + Orthophosphate (R00582, EC 3.1.3.3). Catalysed by phosphoserine phosphatase: serB (AL542_12750).

Cysteine biosynthesis, serine => cysteine (module M00021, complete in this genome)
Step 1: L-Serine => O-Acetyl-L-serine. L-Serine + Acetyl-CoA <=> O-Acetyl-L-serine + CoA (R00586, EC 2.3.1.30). Catalysed by serine O-acetyltransferase: AL542_08600.
Step 2: O-Acetyl-L-serine + Hydrogen sulfide => L-Cysteine. O-Acetyl-L-serine + Hydrogen sulfide <=> L-Cysteine + Acetate (R00897, EC 2.5.1.47). Catalysed by cysteine synthase: cysK (AL542_05645), AL542_13850.

Phosphate acetyltransferase-acetate kinase pathway, acetyl-CoA => acetate (module M00579, complete in this genome)
Step 1: Acetyl-CoA <=> Acetyl phosphate. Acetyl-CoA + Orthophosphate <=> CoA + Acetyl phosphate (R00230, EC 2.3.1.8). Catalysed by phosphate acetyltransferase: AL542_13715.
Step 2: Acetyl phosphate <=> Acetate. ATP + Acetate <=> ADP + Acetyl phosphate (R00315, EC 2.7.2.1). Catalysed by acetate kinase: AL542_01175, AL542_13720.

Reductive pentose phosphate cycle (Calvin cycle) (module M00165, partly present)
Step 1: CO2 + D-Ribulose 1,5-bisphosphate => 3-Phospho-D-glycerate. D-Ribulose 1,5-bisphosphate + CO2 + H2O <=> 2 3-Phospho-D-glycerate (R00024, EC 4.1.1.39). Catalysed by ribulose-bisphosphate carboxylase large chain: rbcL (AL542_16830); ribulose-bisphosphate carboxylase small chain: AL542_16825.
Step 2: 3-Phospho-D-glycerate <=> 3-Phospho-D-glyceroyl phosphate. Reaction R01512 (pgk), as in step 3 of module M00002.
Step 3: 3-Phospho-D-glyceroyl phosphate <=> D-Glyceraldehyde 3-phosphate. Reaction R01061 (AL542_00895, gap), as in step 2 of module M00002.
Step 4: D-Glyceraldehyde 3-phosphate <=> Glycerone phosphate. Reaction R01015 (AL542_08565), as in step 1 of module M00002.
Step 5: D-Glyceraldehyde 3-phosphate + Glycerone phosphate <=> D-Fructose 1,6-bisphosphate. D-Fructose 1,6-bisphosphate <=> Glycerone phosphate + D-Glyceraldehyde 3-phosphate (R01068, EC 4.1.2.13). Catalysed by fructose-bisphosphate aldolase, class II: AL542_06995, AL542_16840.
Step 6: D-Fructose 1,6-bisphosphate => D-Fructose 6-phosphate. D-Fructose 1,6-bisphosphate + H2O <=> D-Fructose 6-phosphate + Orthophosphate (R00762, EC 3.1.3.11). Catalysed by fructose-1,6-bisphosphatase II: glpX (AL542_08540); fructose-1,6-bisphosphatase I: AL542_11575, AL542_16850.
Step 7: D-Fructose 6-phosphate + D-Glyceraldehyde 3-phosphate <=> D-Erythrose 4-phosphate + D-Xylulose 5-phosphate. Reaction R01067 (tkt), as in step 8 of module M00004.
Step 8: D-Erythrose 4-phosphate + Glycerone phosphate => Sedoheptulose 1,7-bisphosphate. Sedoheptulose 1,7-bisphosphate <=> Glycerone phosphate + D-Erythrose 4-phosphate (R01829, EC 4.1.2.13). Catalysed by fructose-bisphosphate aldolase, class II: AL542_06995, AL542_16840.
Step 9: From the product of step 7: D-Erythrose 4-phosphate + D-Fructose 6-phosphate <=> Sedoheptulose 7-phosphate + D-Glyceraldehyde 3-phosphate. Reaction R08575 (tal), as in step 7 of module M00004.
Step 10: From the product of step 8: Sedoheptulose 1,7-bisphosphate => Sedoheptulose 7-phosphate. Reaction R01845. No gene is listed for this step.
Step 11: Sedoheptulose 7-phosphate + D-Glyceraldehyde 3-phosphate <=> D-Ribose 5-phosphate + D-Xylulose 5-phosphate. Reaction R01641 (tkt), as in step 6 of module M00004.
Step 12: D-Ribose 5-phosphate <=> D-Ribulose 5-phosphate. Reaction R01056 (AL542_06815), as in step 5 of module M00004.
Step 13: From the product of step 11: D-Xylulose 5-phosphate <=> D-Ribulose 5-phosphate. Reaction R01529 (AL542_08355), as in step 4 of module M00004.
Step 14: D-Ribulose 5-phosphate => D-Ribulose 1,5-bisphosphate. Reaction R01523. No gene is listed for this step.

Photorespiration (module M00532, partly present)
Step 1: D-Ribulose 1,5-bisphosphate => 2-Phosphoglycolate + 3-Phospho-D-glycerate. D-Ribulose 1,5-bisphosphate + Oxygen <=> 3-Phospho-D-glycerate + 2-Phosphoglycolate (R03140, EC 4.1.1.39). Catalysed by ribulose-bisphosphate carboxylase large chain: rbcL; ribulose-bisphosphate carboxylase small chain: AL542_16825.
Step 2: 2-Phosphoglycolate => Glycolate. Reaction R01334. No gene is listed for this step.
Step 3: Glycolate + Oxygen => Glyoxylate + Hydrogen peroxide. Reaction R00475. No gene is listed for this step.
Step 4: Hydrogen peroxide => Oxygen. Reaction R00009. No gene is listed for this step.
Step 5: From the product of step 3: Glyoxylate + L-Glutamate => 2-Oxoglutarate + Glycine. Glycine + 2-Oxoglutarate <=> Glyoxylate + L-Glutamate (R00372, EC 2.6.1.44). Catalysed by alanine-glyoxylate transaminase / serine-glyoxylate transaminase / serine-pyruvate transaminase: AL542_07960.
* Alternative to step 5: Glyoxylate => Glycine. L-Alanine + Glyoxylate <=> Pyruvate + Glycine (R00369, EC 2.6.1.44). Catalysed by alanine-glyoxylate transaminase / serine-glyoxylate transaminase / serine-pyruvate transaminase: AL542_07960.
Step 6: Glycine => L-Serine. 5,10-Methylenetetrahydrofolate + Glycine + H2O <=> Tetrahydrofolate + L-Serine (R00945, EC 2.1.2.1). Catalysed by glycine hydroxymethyltransferase: glyA (AL542_13125).
Step 7: L-Serine + Glyoxylate <=> Hydroxypyruvate + Glycine (R00588, EC 2.6.1.45). Catalysed by alanine-glyoxylate transaminase / serine-glyoxylate transaminase / serine-pyruvate transaminase: AL542_07960.
Step 8: Hydroxypyruvate => D-Glycerate. D-Glycerate + NAD+ <=> Hydroxypyruvate + NADH + H+ (R01388, EC 1.1.1.29). Catalysed by glycerate dehydrogenase: AL542_11680.
Step 9: D-Glycerate => 3-Phospho-D-glycerate. Reaction R01514. No gene is listed for this step.
Step 10: From the product of step 7: Glycine => Ammonia. Reaction R01221 (gcvP, lpdA, AL542_08420, gcvT, gcvH), as in step 4 of module M00621.

C4-dicarboxylic acid cycle, phosphoenolpyruvate carboxykinase type (module M00170, partly present)
Step 1: Phosphoenolpyruvate => Oxaloacetate. Orthophosphate + Oxaloacetate <=> H2O + Phosphoenolpyruvate + CO2 (R00345, EC 4.1.1.31). Catalysed by phosphoenolpyruvate carboxylase: AL542_08450.
Step 2: Oxaloacetate <=> L-Aspartate. Reaction R00355. No gene is listed for this step.
Step 3: L-Aspartate <=> Oxaloacetate. Reaction R00355. No gene is listed for this step.
Step 4: Oxaloacetate => Phosphoenolpyruvate. ATP + Oxaloacetate <=> ADP + Phosphoenolpyruvate + CO2 (R00341, EC 4.1.1.49). Catalysed by phosphoenolpyruvate carboxykinase (ATP): pckA (AL542_10290).

Further reactions
* Acetyl-CoA => Malonyl-CoA. ATP + Acetyl-CoA + HCO3- <=> ADP + Orthophosphate + Malonyl-CoA (R00742, EC 6.4.1.2). Catalysed by acetyl-CoA carboxylase, biotin carboxylase subunit: AL542_03395, accC (AL542_10880); acetyl-CoA carboxylase carboxyl transferase subunit alpha: AL542_06025; acetyl-CoA carboxylase carboxyl transferase subunit beta: AL542_05120; acetyl-CoA carboxylase biotin carboxyl carrier protein: AL542_03390, AL542_10885.
* 3-Hydroxypropionyl-CoA => Propenoyl-CoA. 3-Hydroxypropionyl-CoA <=> Propenoyl-CoA + H2O (R03045, EC 4.2.1.17). Catalysed by 3-hydroxyacyl-CoA dehydrogenase / enoyl-CoA hydratase / 3-hydroxybutyryl-CoA epimerase: fadJ (AL542_05195); 3-hydroxyacyl-CoA dehydrogenase / enoyl-CoA hydratase / 3-hydroxybutyryl-CoA epimerase / enoyl-CoA isomerase: fadB (AL542_09495).
* Crotonoyl-CoA <=> (S)-3-Hydroxybutanoyl-CoA. (S)-3-Hydroxybutanoyl-CoA <=> Crotonoyl-CoA + H2O (R03026, EC 4.2.1.17). Catalysed by 3-hydroxyacyl-CoA dehydrogenase / enoyl-CoA hydratase / 3-hydroxybutyryl-CoA epimerase: fadJ; 3-hydroxyacyl-CoA dehydrogenase / enoyl-CoA hydratase / 3-hydroxybutyryl-CoA epimerase / enoyl-CoA isomerase: fadB.
* (S)-3-Hydroxybutanoyl-CoA <=> Acetoacetyl-CoA. (S)-3-Hydroxybutanoyl-CoA + NAD+ <=> Acetoacetyl-CoA + NADH + H+ (R01975, EC 1.1.1.35). Catalysed by 3-hydroxyacyl-CoA dehydrogenase / enoyl-CoA hydratase / 3-hydroxybutyryl-CoA epimerase: fadJ; 3-hydroxyacyl-CoA dehydrogenase / enoyl-CoA hydratase / 3-hydroxybutyryl-CoA epimerase / enoyl-CoA isomerase: fadB.
* Acetoacetyl-CoA <=> Acetyl-CoA. 2 Acetyl-CoA <=> CoA + Acetoacetyl-CoA (R00238, EC 2.3.1.9). Catalysed by acetyl-CoA C-acetyltransferase: AL542_06220.
* Pyruvate => Phosphoenolpyruvate. ATP + Pyruvate + H2O <=> AMP + Phosphoenolpyruvate + Orthophosphate (R00199, EC 2.7.9.2). Catalysed by pyruvate, water dikinase: AL542_04040.
* Acetoacetyl-CoA <=> (R)-3-Hydroxybutanoyl-CoA. (R)-3-Hydroxybutanoyl-CoA + NADP+ <=> Acetoacetyl-CoA + NADPH + H+ (R01977, EC 1.1.1.36). Catalysed by acetoacetyl-CoA reductase: AL542_06215.
* D-Fructose 6-phosphate => D-Fructose 1,6-bisphosphate. ATP + D-Fructose 6-phosphate <=> ADP + D-Fructose 1,6-bisphosphate (R00756, EC 2.7.1.11). Catalysed by 6-phosphofructokinase 1: pfkA (AL542_08595).
* (S)-Malate <=> Pyruvate. (S)-Malate + NAD+ <=> Pyruvate + CO2 + NADH + H+ (R00214, EC 1.1.1.38). Catalysed by malate dehydrogenase (oxaloacetate-decarboxylating): AL542_17085.
* Acetate => Acetyl-CoA. ATP + Acetate + CoA <=> AMP + Diphosphate + Acetyl-CoA (R00235, EC 6.2.1.1). Catalysed by acetyl-CoA synthetase: acs (AL542_10915).
* 10-Formyltetrahydrofolate => 5,10-Methenyltetrahydrofolate. 5,10-Methenyltetrahydrofolate + H2O <=> 10-Formyltetrahydrofolate + H+ (R01655, EC 3.5.4.9). Catalysed by methylenetetrahydrofolate dehydrogenase (NADP+) / methenyltetrahydrofolate cyclohydrolase: AL542_04810.
* 5,10-Methenyltetrahydrofolate => 5,10-Methylenetetrahydrofolate. 5,10-Methylenetetrahydrofolate + NADP+ <=> 5,10-Methenyltetrahydrofolate + NADPH (R01220, EC 1.5.1.5). Catalysed by methylenetetrahydrofolate dehydrogenase (NADP+) / methenyltetrahydrofolate cyclohydrolase: AL542_04810.
* 5,10-Methylenetetrahydrofolate => 5-Methyltetrahydrofolate. 5-Methyltetrahydrofolate + NAD+ <=> 5,10-Methylenetetrahydrofolate + NADH + H+ (R07168, EC 1.5.1.54). Catalysed by methylenetetrahydrofolate reductase (NADH): metF (AL542_08460).
* 3-Oxopropanoate => Acetyl-CoA. 3-Oxopropanoate + CoA + NAD+ <=> Acetyl-CoA + CO2 + NADH + H+ (R00705, EC 1.2.1.18, 1.2.1.27). Catalysed by malonate-semialdehyde dehydrogenase (acetylating) / methylmalonate-semialdehyde dehydrogenase: mmsA (AL542_01030).
* 3-Oxopropanoate => Acetyl-CoA. 3-Oxopropanoate + CoA + NADP+ <=> Acetyl-CoA + CO2 + NADPH + H+ (R00706, EC 1.2.1.18). Catalysed by malonate-semialdehyde dehydrogenase (acetylating) / methylmalonate-semialdehyde dehydrogenase: mmsA.
* (S)-Malate <=> Pyruvate + CO2. (S)-Malate + NADP+ <=> Pyruvate + CO2 + NADPH + H+ (R00216, EC 1.1.1.40). Catalysed by malate dehydrogenase (oxaloacetate-decarboxylating)(NADP+): AL542_08480.
* D-Ribose 5-phosphate <=> 5-Phospho-alpha-D-ribose 1-diphosphate. ATP + D-Ribose 5-phosphate <=> AMP + 5-Phospho-alpha-D-ribose 1-diphosphate (R01049, EC 2.7.6.1). Catalysed by ribose-phosphate pyrophosphokinase: AL542_13485.
* Pyruvate => Acetyl-CoA. Pyruvate + CoA + NAD+ <=> Acetyl-CoA + CO2 + NADH + H+ (R00209, EC 1.2.1.104). Catalysed by pyruvate dehydrogenase E1 component: aceE (AL542_07360); dihydrolipoyl dehydrogenase: lpdA, AL542_08420; pyruvate dehydrogenase E2 component (dihydrolipoyllysine-residue acetyltransferase): aceF (AL542_07355), AL542_16435.
* Crotonoyl-CoA => Butanoyl-CoA. Butanoyl-CoA + NAD+ <=> Crotonoyl-CoA + NADH + H+ (R01171, EC 1.3.1.44). Catalysed by enoyl-[acyl-carrier protein] reductase / trans-2-enoyl-CoA reductase (NAD+): AL542_14880.
* 2-Oxoglutarate => Succinyl-CoA. 2-Oxoglutarate + CoA + NAD+ <=> Succinyl-CoA + CO2 + NADH + H+ (R08549, EC 1.2.1.105). Catalysed by 2-oxoglutarate dehydrogenase E1 component: AL542_04455; dihydrolipoyl dehydrogenase: lpdA, AL542_08420; 2-oxoglutarate dehydrogenase E2 component (dihydrolipoamide succinyltransferase): AL542_04450.
* alpha-D-Glucose 6-phosphate <=> beta-D-Fructose 6-phosphate (R02740, EC 5.3.1.9). Catalysed by glucose-6-phosphate isomerase: AL542_11295.
* L-Serine => Ammonia + Pyruvate. L-Serine <=> Pyruvate + Ammonia (R00220, EC 4.3.1.17, 4.3.1.19). Catalysed by L-serine dehydratase: AL542_01135, AL542_15890; threonine dehydratase: ilvA (AL542_09760).
* Formate => CO2. Formate + NAD+ <=> H+ + CO2 + NADH (R00519, EC 1.17.1.9). Catalysed by formate dehydrogenase major subunit: AL542_00685, AL542_04230; formate dehydrogenase iron-sulfur subunit: AL542_00680, AL542_04225; formate dehydrogenase subunit delta: AL542_00690; formate dehydrogenase subunit gamma: AL542_00675, AL542_04220.
* D-Gluconic acid => 6-Phospho-D-gluconate. ATP + D-Gluconic acid <=> ADP + 6-Phospho-D-gluconate (R01737, EC 2.7.1.12). Catalysed by gluconokinase: idnK (AL542_08790).
* Formaldehyde => Formate. S-Formylglutathione + H2O <=> Formate + Glutathione (R00527, EC 3.1.2.12). Catalysed by S-formylglutathione hydrolase: fghA (AL542_05955).
* Formaldehyde => Formate. S-(Hydroxymethyl)glutathione + NAD+ <=> S-Formylglutathione + NADH + H+ (R06983, EC 1.1.1.284). Catalysed by S-(hydroxymethyl)glutathione dehydrogenase / alcohol dehydrogenase: AL542_05950.

Modules complete in this genome
* Serine biosynthesis, glycerate-3P => serine (M00020)
* Cysteine biosynthesis, serine => cysteine (M00021)
* Citrate cycle, first carbon oxidation, oxaloacetate => 2-oxoglutarate (M00010)
* Citrate cycle, second carbon oxidation, 2-oxoglutarate => oxaloacetate (M00011)
* Glyoxylate cycle (M00012)
* Glycolysis, core module involving three-carbon compounds (M00002)
* Pentose phosphate pathway (Pentose phosphate cycle) (M00004)
* PRPP biosynthesis, ribose-5P => PRPP (M00005)
* Pentose phosphate pathway, oxidative phase, glucose-6P => ribulose-5P (M00006)
* Pentose phosphate pathway, non-oxidative phase, fructose-6P => ribose-5P (M00007)
* Entner-Doudoroff pathway, glucose-6P => glyceraldehyde-3P + pyruvate (M00008)
* Citrate cycle (TCA cycle, Krebs cycle) (M00009)
* Glycine cleavage system (M00621)
* Phosphate acetyltransferase-acetate kinase pathway, acetyl-CoA => acetate (M00579)
* CAM (Crassulacean acid metabolism), dark (M00168)
* Pyruvate oxidation, pyruvate => acetyl-CoA (M00307)
* Methylcitrate cycle (M00982)
